One subsystem of Path2Models BMID000000142819, a genome-scale metabolic model of Ornithobacterium rhinotracheale (strain ATCC 51463 / DSM 15997 / CCUG 23171 / LMG 9086): 21 reactions and 33 genes.
The model assigns no subsystems; reactions are grouped by the KEGG pathway of their KEGG reaction, so a group may be only a fragment of its pathway. Arrows are two-way because the pipeline did not curate directions.

1. Succinate:CoA ligase (ADP-forming), EC 6.2.1.4, 6.2.1.5
   ADP + phosphate + succinyl-CoA(5-) <-> CoA + succinate(2-) + ATP  (intracellular)
   Genes: sucC or sucD

2. Succinate:(acceptor) oxidoreductase, EC 1.3.5.1, 1.3.99.1
   H(+) + succinate(2-) + FAD <-> H(+) + FADH2 + fumarate(2-)  (intracellular)
   Genes: ORNRH_RS06280 or ORNRH_RS06285 or ORNRH_RS06290

3. (S)-malate hydro-lyase (fumarate-forming), EC 4.2.1.2
   H2O + fumarate(2-) <-> (S)-malate  (intracellular)
   Genes: fumC

4. (S)-malate:NAD+ oxidoreductase, EC 1.1.1.299, 1.1.1.37, 1.1.1.38
   H(+) + NADH(2-) + oxaloacetate <-> NAD(+) + (S)-malate  (intracellular)
   Genes: mdh

5. succinyl-CoA:malate CoA-transferase, EC 2.8.3.-
   succinyl-CoA(5-) + (S)-malate <-> (S)-malyl-CoA + succinate(2-)  (intracellular)
   Genes: sucC or sucD

6. isocitrate hydro-lyase (cis-aconitate-forming), EC 4.2.1.3
   H2O + cis-aconitate(3-) <-> isocitrate(3-)  (intracellular)
   Genes: ORNRH_RS02570

7. Isocitrate:NADP+ oxidoreductase (decarboxylating), EC 1.1.1.42
   CO(2) + 2-oxoglutarate + NADPH <-> NADP(+) + isocitrate(3-)  (intracellular)
   Genes: ORNRH_RS00435

8. 5,10-methylenetetrahydrofolate:NADP+ oxidoreductase, EC 1.5.1.5
   (6R)-5,10-methylenetetrahydrofolate + NADP(+) <-> (6R)-5,10-methenyltetrahydrofolate + NADPH  (intracellular)
   Genes: folD

9. 5,10-Methenyltetrahydrofolate 5-hydrolase (decyclizing), EC 3.5.4.9, 6.3.4.3
   H2O + (6R)-5,10-methenyltetrahydrofolate <-> H(+) + 10-formyltetrahydrofolate(2-)  (intracellular)
   Genes: folD

10. Formate:tetrahydrofolate ligase (ADP-forming), EC 3.5.4.9, 6.3.4.3
   ATP + formate + (6S)-5,6,7,8-tetrahydrofolate <-> 10-formyltetrahydrofolate(2-) + ADP + phosphate  (intracellular)
   Genes: ORNRH_RS01030 or purH or purN

11. citrate hydro-lyase (cis-aconitate-forming), EC 4.2.1.3, 4.2.1.4
   H2O + cis-aconitate(3-) <-> citrate  (intracellular)
   Genes: ORNRH_RS02570

12. acetyl-CoA:oxaloacetate C-acetyltransferase [(pro-S)-carboxymethyl-forming, ADP-phosphorylating], EC 2.3.3.8, 4.1.3.6
   CoA + citrate + ATP <-> acetyl-CoA(4-) + oxaloacetate + ADP + phosphate  (intracellular)
   Genes: ORNRH_RS02170

13. acetyl-CoA:phosphate acetyltransferase, EC 2.3.1.8
   CoA + acetyl phosphate(2-) <-> acetyl-CoA(4-) + phosphate  (intracellular)
   Genes: pta

14. Acetyl-CoA:carbon-dioxide ligase (ADP-forming), EC 6.4.1.2
   H(+) + malonyl-CoA(5-) + ADP + phosphate <-> acetyl-CoA(4-) + ATP + bicarbonate  (intracellular)
   Genes: ORNRH_RS00205 or accD or accB or accC

15. pyruvate:ferredoxin 2-oxidoreductase (CoA-acetylating), EC 1.2.7.-, 1.2.7.1
   H(+) + CO(2) + reduced ferredoxin + acetyl-CoA(4-) <-> CoA + oxidized ferredoxin + pyruvate  (intracellular)
   Genes: lpdA or lpdA or pdhA or ORNRH_RS09295 or ORNRH_RS09630

16. 2-oxoglutarate:ferredoxin oxidoreductase (decarboxylating), EC 1.2.7.3
   2 H(+) + CO(2) + 2 reduced ferredoxin + succinyl-CoA(5-) <-> CoA + 2 oxidized ferredoxin + 2-oxoglutarate  (intracellular)
   Genes: ORNRH_RS01410 or ORNRH_RS08595 or lpdA or ORNRH_RS06105 or odhB or ORNRH_RS09015 or lpdA

17. ATP:pyruvate,phosphate phosphotransferase, EC 2.7.9.1
   pyruvate + ATP + phosphate <-> H(+) + diphosphate(3-) + AMP + phosphoenolpyruvate  (intracellular)
   Genes: ppdK

18. phosphate:oxaloacetate carboxy-lyase (adding phosphate;phosphoenolpyruvate-forming), EC 4.1.1.31
   H(+) + oxaloacetate + phosphate <-> CO(2) + H2O + phosphoenolpyruvate  (intracellular)
   Genes: pckA

19. ATP:pyruvate,water phosphotransferase, EC 2.7.9.2
   H2O + pyruvate + ATP <-> 2 H(+) + AMP + phosphoenolpyruvate + phosphate  (intracellular)
   Genes: pyk

20. ATP:acetate phosphotransferase, EC 2.7.2.1, 2.7.2.15
   acetyl phosphate(2-) + ADP <-> acetate + ATP  (intracellular)
   Genes: ORNRH_RS11055

21. (S)-3-Hydroxybutanoyl-CoA hydro-lyase, EC 4.2.1.-, 4.2.1.116, 4.2.1.17, 4.2.1.55
   H2O + crotonoyl-CoA(4-) <-> (S)-3-hydroxybutanoyl-CoA(4-)  (intracellular)
   Genes: ORNRH_RS03125

Genes: ORNRH_RS01410, ORNRH_RS08595, lpdA, ORNRH_RS06105, odhB, ORNRH_RS09015, sucC, sucD, fumC, ORNRH_RS02570, mdh, pta, ORNRH_RS11055, ORNRH_RS00435, ppdK, ORNRH_RS00205, accD, accB, accC, ORNRH_RS06280, ORNRH_RS06285, ORNRH_RS06290, folD, ORNRH_RS01030, purH, purN, pdhA, ORNRH_RS09295, ORNRH_RS09630, ORNRH_RS02170, pckA, pyk, ORNRH_RS03125

Subsystem: Carbon fixation pathways in prokaryotes